One subsystem of akk_GCF_026072915.1 (Zhangjyfree/fast-mic-manuscript), a genome-scale metabolic model of an organism or community that the file does not name: 27 reactions and 8 genes.

1. (S)-malate:NAD+ oxidoreductase, EC 1.1.1.37
   NAD + L-Malate ⇌ H+ + NADH + Oxaloacetate  (cytosol)
   Genes: NZ_AP025943_1_343

2. acetyl-CoA:oxaloacetate C-acetyltransferase (thioester-hydrolysing), EC 2.3.3.3, 2.3.3.16, 2.3.3.1
   H2O + Acetyl-CoA + Oxaloacetate → H+ + CoA + Citrate  (cytosol)
   Genes: NZ_AP025943_1_173

3. citrate hydroxymutase, EC 4.2.1.3
   Citrate ⇌ Isocitrate  (cytosol)
   Genes: NZ_AP025943_1_898

4. Isocitrate:NADP+ oxidoreductase (decarboxylating), EC 1.1.1.42
   NADP + Isocitrate → CO2 + NADPH + 2-Oxoglutarate  (cytosol)
   Genes: NZ_AP025943_1_2255

5. 2-oxoglutarate synthase, EC 1.2.7.3
   H+ + CO2 + Succinyl-CoA + 2 Reducedferredoxin ⇌ CoA + 2-Oxoglutarate + 2 Oxidizedferredoxin  (cytosol)

6. Isocitrate:NADP+ oxidoreductase (decarboxylating), EC 1.1.1.42
   NADP + Isocitrate ⇌ H+ + NADPH + Oxalosuccinate  (cytosol)
   Genes: NZ_AP025943_1_2255

7. oxalosuccinate carboxy-lyase (2-oxoglutarate-forming), EC 1.1.1.42
   H+ + Oxalosuccinate → CO2 + 2-Oxoglutarate  (cytosol)
   Genes: NZ_AP025943_1_2255

8. Isocitrate:NADP+ oxidoreductase, EC 1.1.1.42
   NADP + D-threo-Isocitric acid ⇌ H+ + NADPH + Oxalosuccinate  (cytosol)
   Genes: NZ_AP025943_1_2255

9. Isocitrate:NADP+ oxidoreductase, EC 1.1.1.42
   NADP + D-erythro-Isocitric acid ⇌ H+ + NADPH + Oxalosuccinate  (cytosol)
   Genes: NZ_AP025943_1_2255

10. isocitrate hydro-lyase (cis-aconitate-forming), EC 4.2.1.3
   Isocitrate ⇌ H2O + cis-Aconitate  (cytosol)
   Genes: NZ_AP025943_1_898

11. citrate hydro-lyase (cis-aconitate-forming), EC 4.2.1.3
   Citrate ⇌ H2O + cis-Aconitate  (cytosol)
   Genes: NZ_AP025943_1_898

12. isocitrate hydro-lyase (cis-aconitate-forming), EC 4.2.1.3
   D-threo-Isocitric acid ⇌ H2O + cis-Aconitate  (cytosol)
   Genes: NZ_AP025943_1_898

13. isocitrate hydro-lyase (cis-aconitate-forming), EC 4.2.1.3
   D-erythro-Isocitric acid ⇌ H2O + cis-Aconitate  (cytosol)
   Genes: NZ_AP025943_1_898

14. citrate hydroxymutase, EC 4.2.1.3
   Citrate ⇌ D-threo-Isocitric acid  (cytosol)
   Genes: NZ_AP025943_1_898

15. Isocitrate:NADP+ oxidoreductase (decarboxylating), EC 1.1.1.42
   NADP + D-threo-Isocitric acid → CO2 + NADPH + 2-Oxoglutarate  (cytosol)
   Genes: NZ_AP025943_1_2255

16. citrate hydroxymutase, EC 4.2.1.3
   Citrate ⇌ D-erythro-Isocitric acid  (cytosol)
   Genes: NZ_AP025943_1_898

17. Isocitrate:NADP+ oxidoreductase (decarboxylating), EC 1.1.1.42
   NADP + D-erythro-Isocitric acid → CO2 + NADPH + 2-Oxoglutarate  (cytosol)
   Genes: NZ_AP025943_1_2255

18. (S)-malate hydro-lyase (fumarate-forming), EC 4.2.1.2
   L-Malate ⇌ H2O + Fumarate  (cytosol)
   Genes: NZ_AP025943_1_2157

19. fumarate reductase, EC 1.3.5.1
   Fumarate + Menaquinol 8 → Succinate + Menaquinone 8  (cytosol)
   Genes: NZ_AP025943_1_1254

20. Succinate:CoA ligase (ADP-forming), EC 6.2.1.5
   ATP + CoA + Succinate ⇌ Phosphate + ADP + Succinyl-CoA  (cytosol)
   Genes: NZ_AP025943_1_2132 and NZ_AP025943_1_2133

21. fumarate reductase complex (i.e. FRD, involved in anaerobic respiration, repressed in aerobic respiration), EC 1.3.5.1
   Succinate + Ubiquinone-8 → Fumarate + Ubiquinol-8  (cytosol)
   Genes: NZ_AP025943_1_1254

22. fumarate reductase, EC 1.3.5.1
   Fumarate + 2-Demethylmenaquinol 8 → Succinate + 2-Demethylmenaquinone 8  (cytosol)
   Genes: NZ_AP025943_1_1254

23. Succinic dehydrogenase, EC 1.3.5.1
   Succinate + Ubiquinone-6 → Fumarate + Ubiquinol-6  (cytosol)
   Genes: NZ_AP025943_1_1254

24. fumarate reductase, EC 1.3.5.1
   Fumarate + Menaquinol6 → Succinate + Menaquinone6  (cytosol)
   Genes: NZ_AP025943_1_1254

25. succinate dehydrogenase (menaquinol 7:0 proton), EC 1.3.5.1
   Fumarate [cytosol] + mql7 [extracellular space] ⇌ Succinate [cytosol] + Menaquinone 7 [extracellular space]
   Genes: NZ_AP025943_1_1254

26. succinate dehydrogenase (methylmenaquinol 7: 0proton), EC 1.3.5.1
   Fumarate [cytosol] + methymenaquinol 7 [extracellular space] → Succinate [cytosol] + methylmenaquinone 7 [extracellular space]
   Genes: NZ_AP025943_1_1254

27. Itaconate:CoA ligase (ADP-forming), EC 6.2.1.5
   H+ + ATP + CoA + Itaconate ⇌ Phosphate + ADP + Itaconyl-CoA  (cytosol)
   Genes: NZ_AP025943_1_2132 and NZ_AP025943_1_2133

Subsystem: TCA cycle V (2-oxoglutarate synthase)